Cardiolipin Biosynthesis CL(13:0/15:0/i-16:0/a-17:0) (SMP0666822)

Organism: Rattus norvegicus
Category: Metabolite Pathway / Metabolic
Propagated by homology from SMP0226108

Description:
Cardiolipin (CL) is an important component of the inner mitochondrial membrane where it constitutes about 20% of the total lipid composition. It is essential for the optimal function of numerous enzymes that are involved in mitochondrial energy metabolism (Wikipedia). Cardiolipin biosynthesis occurs mainly in the mitochondria, but there also exists an alternative synthesis route for CDP-diacylglycerol that takes place in the endoplasmic reticulum. This second route may supplement this pathway. All membrane-localized enzymes are coloured dark green in the image. First, dihydroxyacetone phosphate (or glycerone phosphate) from glycolysis is used by the cytosolic enzyme glycerol-3-phosphate dehydrogenase [NAD(+)] to synthesize sn-glycerol 3-phosphate. Second, the mitochondrial outer membrane enzyme glycerol-3-phosphate acyltransferase esterifies an acyl-group to the sn-1 position of sn-glycerol 3-phosphate to form 1-acyl-sn-glycerol 3-phosphate (lysophosphatidic acid or LPA). Third, the enzyme 1-acyl-sn-glycerol-3-phosphate acyltransferase converts LPA into phosphatidic acid (PA or 1,2-diacyl-sn-glycerol 3-phosphate) by esterifying an acyl-group to the sn-2 position of the glycerol backbone. PA is then transferred to the inner mitochondrial membrane to continue cardiolipin synthesis. Fourth, magnesium-dependent phosphatidate cytidylyltransferase catalyzes the conversion of PA into CDP-diacylglycerol. Fifth, CDP-diacylglycerol--glycerol-3-phosphate 3-phosphatidyltransferase synthesizes phosphatidylglycerophosphate (PGP). Sixth, phosphatidylglycerophosphatase and protein-tyrosine phosphatase dephosphorylates PGP to form phosphatidylglycerol (PG). Last, cardiolipin synthase catalyzes the synthesis of cardiolipin by transferring a phosphatidyl group from a second CDP-diacylglycerol to PG. It requires a divalent metal cation cofactor.

References:
PMID 15057822, PMID 22673903, PMID 15489334, PMID 15632090